AUG15_reduced_model_CF_ZeLa_P8_Bio145 (LewisLabUCSD/iCHO3K): O-GLYCAN SYNTHESIS
Organism: an organism or community that the file does not name
9 reactions and 28 genes.

1. Core 2 acetylglucosaminyltransferase, Golgi apparatus (CORE2GTg), EC 2.4.1.102
   udp-n-acetyl-d-glucosamine + t antigen (core 1) => H+ + udp c9h11n2o12p2 + core2 g  (Golgi apparatus)
   Genes: Gcnt1 or Gcnt3 or Gcnt4

2. Core 3 beta-GlcNAc-transferase, Golgi apparatus (CORE3GTg), EC 2.4.1.147
   udp-n-acetyl-d-glucosamine + tn antigen g => H+ + udp c9h11n2o12p2 + core3 g  (Golgi apparatus)
   Genes: B3gnt6

3. Core 4 beta6-GalNAc-transferase, Golgi apparatus (CORE4GTg), EC 2.4.1.148
   udp-n-acetyl-d-glucosamine + core3 g => H+ + udp c9h11n2o12p2 + core4 g  (Golgi apparatus)
   Genes: Gcnt3

4. Core 6 beta-GlcNAc-transferase A, Golgi apparatus (CORE6GTg)
   udp-n-acetyl-d-glucosamine + tn antigen g => H+ + udp c9h11n2o12p2 + core6 g  (Golgi apparatus)
   Genes: Gcnt1

5. N-acetylgalactosamine 4-beta-galactosyltransferase, Golgi apparatus (N4Tg)
   udpgalactose + core6 g => H+ + udp c9h11n2o12p2 + f1alpha  (Golgi apparatus)
   Genes: B4galt5

6. GalNAc transferase, Golgi apparatus (GALNTg)
   udp-n-acetyl-d-galactosamine + protein-linked serine or threonine residue (o-glycosylation site) => H+ + udp c9h11n2o12p2 + tn antigen g  (Golgi apparatus)
   Genes: Galnt6 or Galnt1 or Galnt2 or Galnt13 or Galnt8 or Galnt7 or Galnt15 or Galnt3 or Galnt9 or Galnt10 or Galnt5 or Galnt11 or Galnt12 or LOC100765247 or Galnt14 or Galnt18 or Galnt16 or Galnt17 or Galntl6

7. N-acetylgalactosamine 3-beta-galactosyltransferase, Golgi apparatus (N3Tg), EC 2.4.1.122
   udpgalactose + tn antigen g => H+ + udp c9h11n2o12p2 + t antigen (core 1)  (Golgi apparatus)
   Genes: C1galt1

8. GlcNAc transferase, Golgi apparatus (GLCNCTg)
   udp-n-acetyl-d-glucosamine + protein-linked serine or threonine residue (o-glycosylation site) => H+ + udp c9h11n2o12p2 + bigg id not found in bigg  (Golgi apparatus)
   Genes: Eogt or Ogt

9. O-GlcNAcase (OGLNA)
   h2o + bigg id not found in bigg => protein-linked serine or threonine residue (o-glycosylation site) + n-acetyl-d-glucosamine  (Golgi apparatus)
   Genes: Oga